One subsystem of 1965549.0 (lanl/friendlyNets), a genome-scale metabolic model of Gemmiger sp. An120: 32 reactions and 20 genes.
The model file names no subsystems; reactions are grouped by the subsystem or pathway that their identifiers have in BiGG, VMH, KEGG or MetaCyc, so a group may be only a fragment of its pathway.

1. ATP:cob(I)yrinic acid-a,c-diamide Cobeta-adenosyltransferase, EC 2.5.1.17
   Cob(I)yrinate diamide + ATP + H+ -> Triphosphate + Adenosyl cobyrinate diamide  (cytosol)
   Genes: WP_087171295.1

2. adenosylcobyric acid synthase (glutamine-hydrolysing), EC 6.3.5.10
   4 H2O + 4 ATP + 4 L-Glutamine + Adenosyl cobyrinate diamide -> 4 ADP + 4 Phosphate + 4 L-Glutamate + 4 H+ + Adenosylcobyric acid  (cytosol)
   Genes: WP_087171554.1

3. L-Glutamate:tRNA(Glu) ligase (AMP-forming), EC 6.1.1.17, 6.1.1.24
   tRNA-Glu + ATP + L-Glutamate -> L-Glutamyl-tRNA-Glu + PPi + AMP + H+  (cytosol)
   Genes: WP_087170824.1 or WP_087170824.1

4. L-glutamate-semialdehyde: NADP+ oxidoreductase(L-glutamyl-tRNA(Glu)-forming), EC 1.2.1.70
   NADPH + H+ + L-Glutamyl-tRNA-Glu -> NADP + L-Glutamate1-semialdehyde + tRNA-Glu  (cytosol)

5. (S)-4-Amino-5-oxopentanoate 4,5-aminomutase, EC 5.4.3.8
   L-Glutamate1-semialdehyde -> 5-Aminolevulinate  (cytosol)

6. 5-aminolevulinate hydro-lyase (adding 5-aminolevulinate and cyclizing; porphobilinogen-forming), EC 4.2.1.24
   2 5-Aminolevulinate -> 2 H2O + H+ + Porphobilinogen  (cytosol)

7. porphobilinogen:(4-[2-carboxyethyl]-3-[carboxymethyl]pyrrol-2-yl)methyltransferase (hydrolysing), EC 2.5.1.61, 4.3.1.8
   4 Porphobilinogen + H2O -> 4 NH3 + Hydroxymethylbilane  (cytosol)

8. Hydroxymethylbilane hydro-lyase(cyclizing), EC 4.2.1.75
   Hydroxymethylbilane <-> UroporphyrinogenIII + H2O  (cytosol)
   Genes: WP_158098558.1

9. adenosylcobyric acid:(R)-1-aminopropan-2-yl phosphate ligase, EC 6.3.1.10
   (R)-1-Aminopropan-2-yl phosphate + Adenosylcobyric acid + ATP -> Adenosyl cobinamide phosphate + ADP + Phosphate + H+  (cytosol)
   Genes: WP_087171556.1

10. Adenosyl cobinamide phosphate guanyltransferase, EC 2.7.7.62
   GTP + Adenosyl cobinamide phosphate -> Adenosylcobinamide-GDP + PPi + H+  (cytosol)
   Genes: WP_087171560.1

11. Adenosylcobalamin 5'-phosphate synthase, EC 2.7.8.26
   alpha-Ribazole + Adenosylcobinamide-GDP <-> Calomide + H+ + GMP  (cytosol)
   Genes: WP_087171559.1

12. adenosylcobyric acid:(R)-1-aminopropan-2-ol ligase (ADP-forming), EC 6.3.1.10
   1-Aminopropan-2-ol + ATP + Adenosylcobyric acid -> ADP + Phosphate + H+ + Adenosyl cobinamide  (cytosol)
   Genes: WP_087171556.1

13. Adenosyl cobinamide kinase, EC 2.7.1.156
   ATP + Adenosyl cobinamide -> ADP + H+ + Adenosyl cobinamide phosphate  (cytosol)

14. S-Adenosyl-L-methionine:uroporphyrin-III C-methyltransferase, EC 1.3.1.76
   Precorrin 2 + NAD <-> Sirohydrochlorin + NADH + 2 H+  (cytosol)
   Genes: WP_087171549.1

15. sirohydrochlorin cobalt-lyase, EC 4.99.1.3
   Co2+ + Sirohydrochlorin <-> Cobalt-precorrin 2 + 2 H+  (cytosol)
   Genes: WP_087171570.1

16. S-adenosyl-L-methionine:cobalt-factor-II C20-methyltransferase, EC 2.1.1.151
   S-Adenosyl-L-methionine + Cobalt-precorrin 2 <-> Cobalt-factor III + S-Adenosyl-homocysteine + H+  (cytosol)
   Genes: WP_087171568.1

17. cobalt-precorrin-4 methyltransferase, EC 2.1.1.133
   S-Adenosyl-L-methionine + Cobalt-precorrin 4 <-> S-Adenosyl-homocysteine + Cobalt-precorrin 5 + H+  (cytosol)
   Genes: WP_087171567.1

18. S-adenosyl-L-methionine:cobalt-precorrin-5B (C1)-methyltransferase, EC 2.1.1.195
   S-Adenosyl-L-methionine + Cobalt-precorrin 5B <-> Cobalt-precorrin 6 + S-Adenosyl-homocysteine + H+  (cytosol)
   Genes: WP_087171569.1

19. precorrin-3B C17-methyltransferase, EC 2.1.1.131
   Cobalt-precorrin 3 + S-Adenosyl-L-methionine <-> S-Adenosyl-homocysteine + Cobalt-precorrin 4  (cytosol)
   Genes: WP_087171565.1

20. rxn07588, EC 2.1.1.-, 2.1.1.132
   Cobalt-precorrin 6B + S-Adenosyl-L-methionine <-> Cobalt-precorrin 7 + S-Adenosyl-homocysteine + H+  (cytosol)
   Genes: WP_087171563.1

21. cobalt-precorrin 5A acylhydrolase, EC 3.7.1.12
   H2O + Cobalt-precorrin 5 <-> Cobalt-precorrin 5B + Acetaldehyde  (cytosol)
   Genes: WP_087171566.1

22. S-Adenosyl-L-methionine:uroporphyrin-III C-methyltransferase, EC 4.99.1.4
   Siroheme + 2 H+ <-> Sirohydrochlorin + Fe2+  (cytosol)
   Genes: WP_087171549.1

23. L-threonine-O-3-phosphate carboxy-lyase, EC 4.1.1.81
   L-Threonine phosphate + H+ -> CO2 + (R)-1-Aminopropan-2-yl phosphate  (cytosol)
   Genes: WP_087171555.1

24. precorrin-8X methylmutase, EC 5.4.1.2, 5.4.99.60
   Cobalt-precorrin 8 + 2 H+ <-> Cobyrinate  (cytosol)
   Genes: WP_087171553.1

25. cobyrinate:L-glutamine amido-ligase (ADP-forming), EC 6.3.5.11
   2 H2O + 2 ATP + 2 L-Glutamine + Cobyrinate -> Cob(II)yrinate diamide + 2 ADP + 2 Phosphate + 2 L-Glutamate + 2 H+  (cytosol)
   Genes: WP_087171562.1

26. S-Adenosyl-L-methionine:1-precorrin-6Y C5,15-methyltransferase (C-12-decarboxylating), EC 2.1.1.132
   Precorrin 6B + 2 S-Adenosyl-L-methionine -> Precorrin 8 + CO2 + 2 S-Adenosyl-homocysteine + 2 H+  (cytosol)
   Genes: WP_087171563.1 or WP_087171563.1

27. ATP:cobinamide Cobeta-adenosyltransferase, EC 2.5.1.17
   Cobinamide + ATP + H+ -> Adenosyl cobinamide + Triphosphate  (cytosol)
   Genes: WP_087171295.1

28. ATP:cob(I)alamin Co-beta-adenosyltransferase, EC 2.5.1.17
   Cbl + ATP -> Calomide + Triphosphate  (cytosol)
   Genes: WP_087171295.1

29. Nicotinate-nucleotide:dimethylbenzimidazole phospho-D-ribosyltransferase, EC 2.4.2.21
   Dimethylbenzimidazole + Nicotinate ribonucleotide <-> alpha-Ribazole 5'-phosphate + H+ + Niacin  (cytosol)
   Genes: WP_087171561.1

30. alpha-ribazole 5-phosphate phosphatase, EC 3.1.3.73
   H2O + alpha-Ribazole 5'-phosphate -> Phosphate + alpha-Ribazole  (cytosol)

31. precorrin-6Y:NADP+ oxidoreductase, EC 1.3.1.54
   NADP + Precorrin 6B <-> Precorrin 6A + NADPH + H+  (cytosol)
   Genes: WP_087171564.1

32. 7(1)-hydroxychlorophyll-a:NAD+ oxidoreductase, EC 1.1.1.294
   NAD + 7(1)-Hydroxychlorophyll a -> NADH + H+ + Chlorophyll b  (cytosol)

Genes: WP_087171567.1, WP_087171556.1, WP_158098558.1, WP_087171295.1, WP_087170824.1, WP_087171549.1, WP_087171555.1, WP_087171554.1, WP_087171553.1, WP_087171560.1, WP_087171566.1, WP_087171563.1, WP_087171570.1, WP_087171569.1, WP_087171559.1, WP_087171562.1, WP_087171561.1, WP_087171565.1, WP_087171564.1, WP_087171568.1

Subsystem: Porphyrin and chlorophyll metabolism